Lysine metabolism in Saccharomyces cerevisiae
Subsystem of Lahtvee2016 - Automatically generated model for S. cerevisiae - osmo600_2 (BioModels MODEL1511100016), a genome-scale metabolic model of Saccharomyces cerevisiae. It holds 8 reactions.

reaction | equation | compartment | EC | gene rule | PMID
2-aminoadipate transaminase | L-glutamate + 2-oxoadipate <=> 2-oxoglutarate + L-2-aminoadipate | cytosol | 2.6.1.39 | - | -
Saccharopine dehydrogenase [NAD+, L-lysine-forming] | L-saccharopine + NAD(+) + H2O <=> NADH + 2-oxoglutarate + L-lysine | cytosol | 1.5.1.7 | - | -
L-aminoadipate-semialdehyde dehydrogenase | ATP + NADPH + L-2-aminoadipate => AMP + NADP(+) + L-2-aminoadipate 6-semialdehyde + diphosphate | cytosol | 1.2.1.31 | - | -
Saccharopine dehydrogenase [NADP+, L-glutamate-forming] | NADPH + L-glutamate + L-2-aminoadipate 6-semialdehyde <=> L-saccharopine + NADP(+) + H2O | cytosol | 1.5.1.10 | - | -
L-aminoadipate-semialdehyde dehydrogenase | ATP + NADH + L-2-aminoadipate => AMP + NAD(+) + L-2-aminoadipate 6-semialdehyde + diphosphate | cytosol | 1.2.1.31 | - | -
Homoisocitrate dehydrogenase, mitochondrial | NAD(+) + homoisocitrate <=> NADH + 2-oxoadipate + CO2 | mitochondria | 1.1.1.87 | - | -
Homoaconitase, mitochondrial | homoisocitrate <=> but-1-ene-1,2,4-tricarboxylate + H2O | mitochondria | 4.2.1.36 | - | -
2-methylcitrate dehydratase | homocitrate <=> but-1-ene-1,2,4-tricarboxylate + H2O | mitochondria | 4.2.1.79 | - | -